Fischerella-sp-NIES-3754 (paromita98/RECONSTRUCTION-OF-GENOME-SCALE-METABOLIC-MODEL): glucosinolate biosynthesis from phenylalanine
Organism: an organism or community that the file does not name
7 reactions and 2 genes.

1. L-Cysteine hydrogen-sulfide-lyase (deaminating; pyruvate-forming), EC 4.4.1.1, 4.4.1.28
   H2O + L-Cysteine => H+ + Pyruvate + NH3 + H2S  (cytosol)
   Genes: NZ_AP017305_1_3007433_3006501 or NZ_AP017305_1_563654_564577

2. L-Cystine L-Cysteine-lyase (deaminating), EC 4.4.1.13, 4.4.1.6, 4.4.1.8
   H2O + L-Cystine <=> Pyruvate + NH3 + Thiocysteine  (cytosol)

3. Cystathionine L-homocysteine-lyase (deaminating), EC 4.4.1.13, 4.4.1.6, 4.4.1.8
   H2O + Cystathionine => Pyruvate + NH3 + Homocysteine  (cytosol)

4. Selenocystathionine L-homocysteine-lyase (deaminating), EC 4.4.1.13, 4.4.1.6, 4.4.1.8
   H2O + Selenocystathionine => Pyruvate + NH3 + Selenohomocysteine  (cytosol)

5. S-Alkyl-L-cysteine alkylthiol-lyase (deaminating), EC 4.4.1.13, 4.4.1.6, 4.4.1.8
   H2O + H+ + S-Alkyl-L-cysteine => Pyruvate + NH3 + Alkyl thiol  (cytosol)

6. RS-CH2-CH(NH3+)COO- thiol-lyase (deaminating), EC 4.4.1.13, 4.4.1.6, 4.4.1.8
   H2O + H+ + S-Aryl-L-cysteine => Pyruvate + NH3 + RSH  (cytosol)

7. L-cystathionine L-homocysteine-lyase (deaminating; pyruvate-forming), EC 4.4.1.13, 4.4.1.6, 4.4.1.8
   H2O + (2R)-2-azaniumyl-4-{[(2R)-2-azaniumyl-2-carboxylatoethyl]sulfanyl}butanoate => Pyruvate + NH3 + Homocysteine  (cytosol)